One subsystem of LC (Chrats-Melkonian/mi_cheese), a genome-scale metabolic model of an organism or community that the file does not name: 5 reactions and 3 genes.
The model file names no subsystems; reactions are grouped by the subsystem or pathway that their identifiers have in BiGG, VMH, KEGG or MetaCyc, so a group may be only a fragment of its pathway.

1. Hydroxymethylpyrimidine kinase (CTP)
   4-Amino-5-hydroxymethyl-2-methylpyrimidine + CTP -> 4-Amino-2-methyl-5-phosphomethylpyrimidine + CDP + H+  (cytosol)
   Genes: CHCC5614_ID_18_14

2. Hydroxymethylpyrimidine kinase (UTP)
   4-Amino-5-hydroxymethyl-2-methylpyrimidine + UTP -> 4-Amino-2-methyl-5-phosphomethylpyrimidine + H+ + UDP  (cytosol)
   Genes: CHCC5614_ID_18_14

3. Hydroxymethylpyrimidine kinase (GTP)
   4-Amino-5-hydroxymethyl-2-methylpyrimidine + GTP -> 4-Amino-2-methyl-5-phosphomethylpyrimidine + GDP + H+  (cytosol)
   Genes: CHCC5614_ID_18_14

4. 2C-methyl-D-erythritol 2,4 cyclodiphosphate dehydratase
   2-C-methyl-D-erythritol 2,4-cyclodiphosphate + H+ + Ferredoxin (reduced form 4:2) -> 1-hydroxy-2-methyl-2-(E)-butenyl 4-diphosphate + H2O + Ferredoxin (oxidized form 4:2)  (cytosol)

5. Phosphopantothenate-cysteine ligase, EC 6.3.2.5
   D-4'-Phosphopantothenate + CTP + L-Cysteine -> N-((R)-4-Phosphopantothenoyl)-L-cysteine + CDP + H+ + Phosphate  (cytosol)
   Genes: CHCC5614_ID_43_4 or CHCC5614_ID_43_5

Genes: CHCC5614_ID_18_14, CHCC5614_ID_43_4, CHCC5614_ID_43_5

Subsystem: Vitamins and Cofactor Biosynthesis